Cardiolipin Biosynthesis CL(14:0/a-21:0/23:0/a-25:0) (SMP0277296)

Organism: Mus musculus
Category: Metabolite Pathway / Metabolic

Description
Cardiolipin (CL) is an important component of the inner mitochondrial membrane where it constitutes about 20% of the total lipid composition. It is essential for the optimal function of numerous enzymes that are involved in mitochondrial energy metabolism (Wikipedia). Cardiolipin biosynthesis occurs mainly in the mitochondria, but there also exists an alternative synthesis route for CDP-diacylglycerol that takes place in the endoplasmic reticulum. This second route may supplement this pathway. All membrane-localized enzymes are coloured dark green in the image. First, dihydroxyacetone phosphate (or glycerone phosphate) from glycolysis is used by the cytosolic enzyme glycerol-3-phosphate dehydrogenase [NAD(+)] to synthesize sn-glycerol 3-phosphate. Second, the mitochondrial outer membrane enzyme glycerol-3-phosphate acyltransferase esterifies an acyl-group to the sn-1 position of sn-glycerol 3-phosphate to form 1-acyl-sn-glycerol 3-phosphate (lysophosphatidic acid or LPA). Third, the enzyme 1-acyl-sn-glycerol-3-phosphate acyltransferase converts LPA into phosphatidic acid (PA or 1,2-diacyl-sn-glycerol 3-phosphate) by esterifying an acyl-group to the sn-2 position of the glycerol backbone. PA is then transferred to the inner mitochondrial membrane to continue cardiolipin synthesis. Fourth, magnesium-dependent phosphatidate cytidylyltransferase catalyzes the conversion of PA into CDP-diacylglycerol. Fifth, CDP-diacylglycerol--glycerol-3-phosphate 3-phosphatidyltransferase synthesizes phosphatidylglycerophosphate (PGP). Sixth, phosphatidylglycerophosphatase and protein-tyrosine phosphatase dephosphorylates PGP to form phosphatidylglycerol (PG). Last, cardiolipin synthase catalyzes the synthesis of cardiolipin by transferring a phosphatidyl group from a second CDP-diacylglycerol to PG. It requires a divalent metal cation cofactor.

Reactions among these elements
1. Dihydroxyacetone phosphate + NADH => Glycerol 3-phosphate + NAD; enzyme: Glycerol-3-phosphate dehydrogenase [NAD(+)], cytoplasmic (Gpd1)
2. Tetradecanoyl-CoA  + Glycerol 3-phosphate => Coenzyme A + LysoPA(14:0/0:0); enzyme: Glycerol-3-phosphate acyltransferase (Gpam), glycerol-3-phosphate acyltransferase

Proteins
Glycerol-3-phosphate dehydrogenase [NAD(+)], cytoplasmic (Gpd1, P13707); Glycerol-3-phosphate dehydrogenase [NAD(+)], cytoplasmic (Gpd1, Q5DTS5); 1-Acyl-sn-glycerol-3-phosphate acyltransferase epsilon (Agpat5, Q9D1E8); 1-acyl-sn-glycerol-3-phosphate acyltransferase epsilon (Agpat5, Q8CGN6); Phosphatidate cytidylyltransferase 2 (Cds2, Q99L43); Phosphatidate cytidylyltransferase 2 (Cds2, Q6NSU1); CDP-diacylglycerol--glycerol-3-phosphate 3-phosphatidyltransferase, mitochondrial (Pgs1, Q8BHF7); CDP-diacylglycerol--glycerol-3-phosphate 3-phosphatidyltransferase, mitochondrial (Pgs1, Q8R4R7); Phosphatidylglycerophosphatase and protein-tyrosine phosphatase 1 (Ptpmt1, Q66GT5); Phosphatidylglycerophosphatase and protein-tyrosine phosphatase 1 (Ptpmt1, Q9D622); Glycerol-3-phosphate acyltransferase

Genes in the diagram
Gpam

Metabolites
Anteisoheneicosanoyl-CoA; Coenzyme A; Cytidine monophosphate; Cytidine triphosphate; Dihydroxyacetone phosphate; Glycerol 3-phosphate; Hydrogen Ion; LysoPA(14:0/0:0); NAD; NADH; PG(16:0/16:0); Phosphate; Pyrophosphate; Tetradecanoyl-CoA ; Water

References
PMID 3027100, PMID 3755721, PMID 3015943, PMID 1721057, PMID 16682971, PMID 16141072